Cardiolipin Biosynthesis CL(18:0/20:2(11Z,14Z)/14:0/20:2(11Z,14Z)) (SMP0212988)

Organism: Homo sapiens
Category: Metabolite Pathway / Metabolic

Summary:
Cardiolipin (CL) is an important component of the inner mitochondrial membrane where it constitutes about 20% of the total lipid composition. It is essential for the optimal function of numerous enzymes that are involved in mitochondrial energy metabolism (Wikipedia). Cardiolipin biosynthesis occurs mainly in the mitochondria, but there also exists an alternative synthesis route for CDP-diacylglycerol that takes place in the endoplasmic reticulum. This second route may supplement this pathway. All membrane-localized enzymes are coloured dark green in the image. First, dihydroxyacetone phosphate (or glycerone phosphate) from glycolysis is used by the cytosolic enzyme glycerol-3-phosphate dehydrogenase [NAD(+)] to synthesize sn-glycerol 3-phosphate. Second, the mitochondrial outer membrane enzyme glycerol-3-phosphate acyltransferase esterifies an acyl-group to the sn-1 position of sn-glycerol 3-phosphate to form 1-acyl-sn-glycerol 3-phosphate (lysophosphatidic acid or LPA). Third, the enzyme 1-acyl-sn-glycerol-3-phosphate acyltransferase converts LPA into phosphatidic acid (PA or 1,2-diacyl-sn-glycerol 3-phosphate) by esterifying an acyl-group to the sn-2 position of the glycerol backbone. PA is then transferred to the inner mitochondrial membrane to continue cardiolipin synthesis. Fourth, magnesium-dependent phosphatidate cytidylyltransferase catalyzes the conversion of PA into CDP-diacylglycerol. Fifth, CDP-diacylglycerol--glycerol-3-phosphate 3-phosphatidyltransferase synthesizes phosphatidylglycerophosphate (PGP). Sixth, phosphatidylglycerophosphatase and protein-tyrosine phosphatase dephosphorylates PGP to form phosphatidylglycerol (PG). Last, cardiolipin synthase catalyzes the synthesis of cardiolipin by transferring a phosphatidyl group from a second CDP-diacylglycerol to PG. It requires a divalent metal cation cofactor.

References:
PMID 16678169, PMID 21173190, PMID 22409430, PMID 18238778, PMID 16460752, PMID 24549054, PMID 7772607, PMID 14702039, PMID 17974005